A KEGG organism pathway
Organism: Alteromonas stellipolaris LMG 21861 (Prokaryotes > Bacteria > other Gammaproteobacteria > Alteromonas)
The steps and any description are KEGG's general ones. This genome's genes are matched to them by orthology.

[Reactions]
- 3-[(3aS,4S,5R,7aS)-5-Hydroxy-7a-methyl-1-oxooctahydro-1H-inden-4-yl]-3-oxopropanoyl-CoA => Acetyl-CoA + (3aS,4S,5R,7aS)-5-Hydroxy-7a-methyl-1-oxooctahydro-1H-indene-4-carboxyl-CoA. 3-[(3aS,4S,5R,7aS)-5-Hydroxy-7a-methyl-1-oxooctahydro-1H-inden-4-yl]-3-oxopropanoyl-CoA + CoA <=> (3aS,4S,5R,7aS)-5-Hydroxy-7a-methyl-1-oxooctahydro-1H-indene-4-carboxyl-CoA + Acetyl-CoA (R13479, EC 2.3.1.16). Catalysed by acetyl-CoA acyltransferase: fadA (AVL57_03920), AVL57_10055, AVL57_12245.
- 9-Carboxy-6-methyl-3,7-dioxononanoyl-CoA => Acetyl-CoA + 7-Carboxy-4-methyl-5-oxoheptanoyl-CoA. 9-Carboxy-6-methyl-3,7-dioxononanoyl-CoA + CoA <=> 7-Carboxy-4-methyl-5-oxoheptanoyl-CoA + Acetyl-CoA (R13483, EC 2.3.1.16). Catalysed by acetyl-CoA acyltransferase: fadA, AVL57_10055, AVL57_12245.
- 3,24-Dioxocholest-4-en-26-oyl-CoA => Propanoyl-CoA + 3-Oxochol-4-en-24-oyl-CoA. 3,24-Dioxocholest-4-en-26-oyl-CoA + CoA <=> 3-Oxochol-4-en-24-oyl-CoA + Propanoyl-CoA (R13467, EC 2.3.1.16). Catalysed by acetyl-CoA acyltransferase: fadA, AVL57_10055, AVL57_12245.
- 3,22-Dioxochol-4-en-24-oyl-CoA => Acetyl-CoA + 3-Oxopregnene-20-carboxyl-CoA. 3,22-Dioxochol-4-en-24-oyl-CoA + CoA <=> 3-Oxopregnene-20-carboxyl-CoA + Acetyl-CoA (R13471, EC 2.3.1.16). Catalysed by acetyl-CoA acyltransferase: fadA, AVL57_10055, AVL57_12245.

The pathway described above: Steroid degradation - Alteromonas stellipolaris LMG 21861
KEGG pathway asq00984
Class: Metabolism > Xenobiotics biodegradation and metabolism
